One subsystem of AAA024D14 (joshamilton/Hamilton_acI_2017), a genome-scale metabolic model of an organism or community that the file does not name: 4 reactions and 3 genes.
The model file names no subsystems; reactions are grouped by the subsystem or pathway that their identifiers have in BiGG, VMH, KEGG or MetaCyc, so a group may be only a fragment of its pathway.

1. Undecaprenyl-diphospho-N-acetylmuramoyl-(N-acetylglucosamine)-, EC 6.3.5.-
   Undecaprenyl-diphospho-N-acetylmuramoyl-(N-acetylglucosamine)-L-alanyl-gamma-D-glutamyl-L-lysyl-D-alanyl-D-alanine → Undecaprenyl-diphospho-N-acetylmuramoyl-(N-acetylglucosamine)-L-alanyl-D-isoglutaminyl-L-lysyl-D-alanyl-D-alanine  (cytosol)
   Genes: AAA024D14_CDS_1455

2. Undecaprenyl-diphosphate phosphohydrolase, EC 3.6.1.27
   Bactoprenyl diphosphate → Undecaprenylphosphate  (cytosol)
   Genes: AAA024D14_CDS_1206

3. UDPMurAc(oyl-L-Ala-D-gamma-Glu-L-Lys-D-Ala-D-Ala):undecaprenyl-, EC 2.7.8.13
   Undecaprenylphosphate + UDP-N-acetylmuramoyl-L-alanyl-D-glutamyl-6-carboxy-L-lysyl-D-alanyl- D-alanine ⇌ UMP + Undecaprenyl-diphospho-N-acetylmuramoyl-L-alanyl-D-glutamyl-meso-2-6-diaminopimeloyl-D-alanyl-D-alanine  (cytosol)
   Genes: AAA024D14_CDS_974

4. UDPMurAc(oyl-L-Ala-D-gamma-Glu-L-Lys-D-Ala-D-Ala):undecaprenyl-, EC 2.7.8.13
   Undecaprenylphosphate + UDPMurAc(oyl-L-Ala-D-gamma-Glu-L-Lys-D-Ala-D-Ala) ⇌ UMP + MurAc(oyl-L-Ala-D-gamma-Glu-L-Lys-D-Ala-D-Ala)-diphospho- undecaprenol  (cytosol)
   Genes: AAA024D14_CDS_974

Subsystem: Peptidoglycan biosynthesis